Organism: Bos taurus
Category: Metabolite Pathway / Metabolic
Propagated by homology from SMP0019061

Summary:
A triglyceride (TG, triacylglycerol, TAG, or triacylglyceride) is an ester derived from glycerol and three fatty acids. Triglycerides are the main constituents of body fat in humans and other animals, as well as vegetable fat. They are also present in the blood to enable the bidirectional transference of adipose fat and blood glucose from the liver, and are a major component of human skin oils. (Wikipedia) De novo biosynthesis of triglycerides is also known as the phosphatidic acid pathway, and it is mainly associated with the liver and adipose tissue. All membrane-localized enzymes are coloured dark green in the image. First, dihydroxyacetone phosphate (or glycerone phosphate) from glycolysis is used by the cytosolic enzyme glycerol-3-phosphate dehydrogenase [NAD(+)] to synthesize sn-glycerol 3-phosphate. Second, the mitochondrial outer membrane enzyme glycerol-3-phosphate acyltransferase esterifies an acyl-group to the sn-1 position of sn-glycerol 3-phosphate to form 1-acyl-sn-glycerol 3-phosphate (lysophosphatidic acid or LPA). The next three steps are localized to the endoplasmic reticulum membrane. The enzyme 1-acyl-sn-glycerol-3-phosphate acyltransferase converts LPA into phosphatidic acid (1,2-diacyl-sn-glycerol 3-phosphate) by esterifying an acyl-group to the sn-2 position of the glycerol backbone. Next, magnesium-dependent phosphatidate phosphatase catalyzes the conversion of phosphatidic acid into diacylglycerol. Last, the enzyme diacylglycerol O-acyltransferase synthesizes triacylglycerol from diacylglycerol and a fatty acyl-CoA.

Reactions among these elements:
1. Dihydroxyacetone phosphate + NADH => Glycerol 3-phosphate + NAD; enzyme: Glycerol-3-phosphate dehydrogenase [NAD(+)], cytoplasmic (GPD1)
2. Eicosanoyl-CoA + Glycerol 3-phosphate => Coenzyme A + LysoPA(20:0/0:0); enzyme: Glycerol-3-phosphate acyltransferase (GNPAT)
3. LysoPA(20:0/0:0) + Palmitoleyl-CoA => Coenzyme A + PA(20:0/16:1(9Z)); enzyme: 1-Acyl-sn-glycerol-3-phosphate acyltransferase
4. PA(20:0/16:1(9Z)) + Water => DG(20:0/16:1(9Z)/0:0) + Phosphate; enzyme: Phosphatidate phosphatase
5. DG(20:0/16:1(9Z)/0:0) + α-Linolenoyl-CoA => TG(20:0/16:1(9Z)/18:3(9Z,12Z,15Z)) + Coenzyme A; enzyme: Diacylglycerol O-acyltransferase

Proteins:
Glycerol-3-phosphate dehydrogenase [NAD(+)], cytoplasmic (GPD1, Q5EA88)

Metabolites:
Coenzyme A; DG(20:0/16:1(9Z)/0:0); Dihydroxyacetone phosphate; Eicosanoyl-CoA; Glycerol 3-phosphate; Hydrogen Ion; LysoPA(20:0/0:0); NAD; NADH; PA(20:0/16:1(9Z)); Palmitoleyl-CoA; Phosphate; TG(20:0/16:1(9Z)/18:3(9Z,12Z,15Z)); Water; α-Linolenoyl-CoA

References:
PMID 16305752, PMID 16276094, PMID 11860120, PMID 19393038, PMID 11827942, PMID 12077321

Pathway: De Novo Triacylglycerol Biosynthesis TG(20:0/16:1(9Z)/18:3(9Z,12Z,15Z)) (SMP0152723)